521006.8 (emmamglass/Bacterial_Pathogens_GENRE_Database): Fatty acid elongation
Organism: Neisseria gonorrhoeae NCCP11945
7 reactions and 1 gene.
The model file names no subsystems; reactions are grouped by the subsystem or pathway that their identifiers have in BiGG, VMH, KEGG or MetaCyc, so a group may be only a fragment of its pathway.
Identifiers like dex:HWD60_13890 are KEGG genes, often of other species, which seem to stand in for this genome's matching genes.

1. Enoyl-Coa Hydratase (C8:0), EC 4.2.1.17, 4.2.1.74
   (S)-Hydroxyoctanoyl-CoA <-> H2O + (2E)-Octenoyl-CoA  (cytosol)
   Genes: dex:HWD60_13890

2. Enoyl-Coa Hydratase (C6:0), EC 4.2.1.-, 4.2.1.17, 4.2.1.74
   (S)-Hydroxyhexanoyl-CoA <-> H2O + (2E)-Hexenoyl-CoA  (cytosol)
   Genes: dex:HWD60_13890

3. Enoyl-Coa Hydratase (C14:0), EC 4.2.1.17, 4.2.1.74
   (S)-3-Hydroxytetradecanoyl-CoA <-> H2O + (2E)-Tetradecenoyl-CoA  (cytosol)
   Genes: dex:HWD60_13890

4. Enoyl-Coa Hydratase (C12:0), EC 4.2.1.17, 4.2.1.74
   (S)-3-Hydroxydodecanoyl-CoA <-> H2O + (2E)-Dodecenoyl-CoA  (cytosol)
   Genes: dex:HWD60_13890

5. Enoyl-Coa Hydratase (C10:0), EC 4.2.1.17, 4.2.1.74
   (S)-Hydroxydecanoyl-CoA <-> H2O + (2E)-Decenoyl-CoA  (cytosol)
   Genes: dex:HWD60_13890

6. (3S)-3-Hydroxyacyl-CoA hydro-lyase, EC 4.2.1.-, 4.2.1.134, 4.2.1.17
   (S)-3-Hydroxyacyl-CoA <-> trans-2-Enoyl-CoA + H2O  (cytosol)
   Genes: dex:HWD60_13890

7. Enoyl-Coa Hydratase (C16:0), EC 4.2.1.17, 4.2.1.74
   (S)-3-Hydroxyhexadecanoyl-CoA <-> H2O + (2E)-Hexadecenoyl-CoA  (cytosol)
   Genes: dex:HWD60_13890